Metabolic pathways - Streptomyces griseochromogenes (part 7 of 10)
KEGG pathway sgs01100
Organism: Streptomyces griseochromogenes (Prokaryotes > Bacteria > Actinomycetota > Streptomyces)
Derived from the reference map by orthology, which does not show that the pathway is active here.

[Further reactions]
  L-Glutamate 5-semialdehyde <=> L-Glutamate. L-Glutamate 5-semialdehyde + NADP+ + H2O <=> L-Glutamate + NADPH + H+ (R13148, EC 1.2.1.88). Catalysed by 1-pyrroline-5-carboxylate dehydrogenase: AVL59_08645.
  O-Acetyl-L-serine + Hydrogen sulfide <=> L-Cysteine. O-Acetyl-L-serine + Hydrogen sulfide <=> L-Cysteine + Acetate (R00897, EC 2.5.1.47). Catalysed by cysteine synthase: AVL59_29755.
  UDP-N-acetyl-alpha-D-glucosamine <=> UDP-N-acetyl-D-mannosamine (R00420, EC 5.1.3.14). Catalysed by UDP-N-acetylglucosamine 2-epimerase (non-hydrolysing): AVL59_37110.
  Hexadecanoic acid <=> Palmitoyl-CoA. ATP + Hexadecanoic acid + CoA <=> AMP + Palmitoyl-CoA + Diphosphate (R01280, EC 6.2.1.3). Catalysed by long-chain-fatty-acid---CoA ligase: AVL59_03535, AVL59_14280, AVL59_15375, AVL59_20540, AVL59_24210, AVL59_27125, AVL59_27905, AVL59_35135, AVL59_37665, AVL59_40100, AVL59_41185, AVL59_46190.
  Ubiquinone + NADH + H+ => Ubiquinol + NAD+. Ubiquinone + NADH + H+ + 4 H+ <=> Ubiquinol + NAD+ + 4 H+ (R11945, EC 7.1.1.2). Catalysed by NADH-quinone oxidoreductase subunit A: AVL59_03655, AVL59_03890; NADH-quinone oxidoreductase subunit B: AVL59_03660, AVL59_03895; NADH-quinone oxidoreductase subunit C: AVL59_03665, AVL59_03900; NADH-quinone oxidoreductase subunit D: AVL59_02840, AVL59_03670; NADH-quinone oxidoreductase subunit E: AVL59_03675; NADH-quinone oxidoreductase subunit F: AVL59_03680; NADH-quinone oxidoreductase subunit G: AVL59_03685; NADH-quinone oxidoreductase subunit H: AVL59_03690, AVL59_03905; NADH-quinone oxidoreductase subunit I: AVL59_03695, AVL59_03910; NADH-quinone oxidoreductase subunit J: AVL59_03700, AVL59_03915; NADH-quinone oxidoreductase subunit K: AVL59_03705, AVL59_03920; NADH-quinone oxidoreductase subunit L: AVL59_03710, AVL59_03925; NADH-quinone oxidoreductase subunit M: AVL59_03715, AVL59_03930; NADH-quinone oxidoreductase subunit N: AVL59_03720, AVL59_03935.
  D-Ribose 5-phosphate <=> 5-Phospho-alpha-D-ribose 1-diphosphate. ATP + D-Ribose 5-phosphate <=> AMP + 5-Phospho-alpha-D-ribose 1-diphosphate (R01049, EC 2.7.6.1). Catalysed by ribose-phosphate pyrophosphokinase: AVL59_12520, AVL59_17365, AVL59_43430.
  ADP + Orthophosphate <=> ATP + H2O. ATP + H2O <=> ADP + Orthophosphate (R00086, EC 3.6.1.15). Catalysed by nucleoside-triphosphatase: AVL59_21280.
  D-Ribose 5-phosphate + D-Glyceraldehyde 3-phosphate + L-Glutamine <=> Pyridoxal phosphate. D-Ribose 5-phosphate + D-Glyceraldehyde 3-phosphate + L-Glutamine <=> Pyridoxal phosphate + L-Glutamate + 3 H2O + Orthophosphate (R10089, EC 4.3.3.6). Catalysed by pyridoxal 5'-phosphate synthase pdxS subunit: AVL59_34105; pyridoxal 5'-phosphate synthase pdxT subunit: AVL59_34100.
  2-Oxoadipate <=> Glutaryl-CoA. 2-Oxoadipate + CoA + NAD+ <=> Glutaryl-CoA + CO2 + NADH + H+ (R01933, EC 1.2.1.-). Catalysed by dihydrolipoyl dehydrogenase: AVL59_12000, AVL59_37920.
  Cadaverine <=> N-Hydroxycadaverine. Cadaverine + FADH2 + Oxygen <=> N-Hydroxycadaverine + FAD + H2O (R13598, EC 1.14.13.-). Catalysed by putrescine/cadaverine/1,3-diaminopropane N-hydroxylase: AVL59_36990, AVL59_41585.
  Malonyl-[acyl-carrier protein] + Hexadecanoyl-[acp] <=> 3-Oxostearoyl-[acp]. Hexadecanoyl-[acp] + Malonyl-[acyl-carrier protein] <=> 3-Oxostearoyl-[acp] + Acyl-carrier protein + CO2 (R07762, EC 2.3.1.179). Catalysed by 3-oxoacyl-[acyl-carrier-protein] synthase II: AVL59_00730, AVL59_00735, AVL59_13100, AVL59_24315, AVL59_31380, AVL59_31385, AVL59_39070.
  3-Oxostearoyl-[acp] <=> (3R)-3-Hydroxyoctadecanoyl-[acyl-carrier protein]. 3-Oxostearoyl-[acp] + NADPH + H+ <=> (3R)-3-Hydroxyoctadecanoyl-[acyl-carrier protein] + NADP+ (R07763, EC 1.1.1.100). Catalysed by 3-oxoacyl-[acyl-carrier protein] reductase: AVL59_00140, AVL59_00190, AVL59_00705, AVL59_09845, AVL59_13150, AVL59_18270, AVL59_20140, AVL59_24295, AVL59_24430, AVL59_30385, AVL59_32030, AVL59_33105, AVL59_35845, AVL59_35965, AVL59_37075, AVL59_46090, AVL59_46460.
  (3R)-3-Hydroxyoctadecanoyl-[acyl-carrier protein] <=> (2E)-Octadecenoyl-[acp]. (3R)-3-Hydroxyoctadecanoyl-[acyl-carrier protein] <=> (2E)-Octadecenoyl-[acp] + H2O (R07764, EC 2.3.1.-, 4.2.1.-). Catalysed by 3-hydroxyacyl-[acyl-carrier-protein] dehydratase: AVL59_24305.
  Octanoic acid <=> [Lipoyl-carrier protein E2]-N6-octanoyl-L-lysine. ATP + Octanoic acid + Lipoyl-carrier protein E2 <=> [Lipoyl-carrier protein E2]-N6-octanoyl-L-lysine + AMP + Diphosphate (R12429, EC 6.3.1.20). Catalysed by lipoate---protein ligase: AVL59_13670.
  Retinol <=> Retinal. Retinol + NAD+ <=> Retinal + NADH + H+ (R02124, EC 1.1.1.1). Catalysed by S-(hydroxymethyl)glutathione dehydrogenase / alcohol dehydrogenase: AVL59_35220, AVL59_38570; alcohol dehydrogenase, propanol-preferring: AVL59_10665, AVL59_28615.
  CoA <=> Acyl-carrier protein. CoA + Apo-[acyl-carrier protein] <=> Adenosine 3',5'-bisphosphate + Acyl-carrier protein (R01625, EC 2.7.8.7, 2.7.8.-). Catalysed by holo-[acyl-carrier protein] synthase: AVL59_04430, AVL59_24285, AVL59_24320; 4'-phosphopantetheinyl transferase: AVL59_00660.
  Hexadecanoyl-[acp] <=> Hexadecenoyl-[acyl-carrier protein]. Hexadecanoyl-[acp] + 2 Reduced ferredoxin + Oxygen + 2 H+ <=> Hexadecenoyl-[acyl-carrier protein] + 2 Oxidized ferredoxin + 2 H2O (R08161, EC 1.14.19.2). Catalysed by acyl-[acyl-carrier protein] desaturase: AVL59_14925.
  Malonyl-CoA <=> 3-Hydroxyhexadeca-4,6,8,10,12,14-hexaenoyl-[acp]. 8 Malonyl-CoA + 7 NADPH + 7 H+ + Acyl-carrier protein <=> 3-Hydroxyhexadeca-4,6,8,10,12,14-hexaenoyl-[acp] + 8 CoA + 8 CO2 + 6 H2O + 7 NADP+ (R11435). Catalysed by enediyne polyketide synthase: AVL59_07295, AVL59_19230.
  Acetoacetyl-CoA <=> Acetoacetate. Succinyl-CoA + Acetoacetate <=> Succinate + Acetoacetyl-CoA (R00410, EC 2.8.3.5). Catalysed by 3-oxoacid CoA-transferase subunit A: AVL59_14840, AVL59_28990; 3-oxoacid CoA-transferase subunit B: AVL59_14835, AVL59_28995.
  Acetoacetyl-CoA <=> Acetoacetate. ATP + Acetoacetate + CoA <=> AMP + Diphosphate + Acetoacetyl-CoA (R01357, EC 6.2.1.16). Catalysed by acetoacetyl-CoA synthetase: AVL59_10585, AVL59_30360, AVL59_33380.
  Acetoacetyl-CoA <=> (S)-3-Hydroxybutanoyl-CoA. (S)-3-Hydroxybutanoyl-CoA + NADP+ <=> Acetoacetyl-CoA + NADPH + H+ (R01976, EC 1.1.1.157). Catalysed by 3-hydroxybutyryl-CoA dehydrogenase: AVL59_00380, AVL59_07560, AVL59_11045, AVL59_13900, AVL59_19660, AVL59_34545.
  (S)-3-Hydroxybutanoyl-CoA <=> (R)-3-Hydroxybutanoyl-CoA (R03276, EC 5.1.2.3). Catalysed by 3-hydroxyacyl-CoA dehydrogenase / enoyl-CoA hydratase / 3-hydroxybutyryl-CoA epimerase: AVL59_14990.
  Butanoyl-CoA <=> Crotonoyl-CoA. Butanoyl-CoA + NADP+ <=> Crotonoyl-CoA + NADPH + H+ (R09738, EC 1.3.1.86). Catalysed by crotonyl-CoA reductase: AVL59_13890.
  Crotonoyl-CoA <=> Butanoyl-CoA. Butanoyl-CoA + NAD+ <=> Crotonoyl-CoA + NADH + H+ (R01171, EC 1.3.1.44). Catalysed by enoyl-[acyl-carrier protein] reductase / trans-2-enoyl-CoA reductase (NAD+): AVL59_25095.
  3-Oxopropanoate <=> beta-Alanine. beta-Alanine + 2-Oxoglutarate <=> 3-Oxopropanoate + L-Glutamate (R00908, EC 2.6.1.19, 2.6.1.55). Catalysed by 4-aminobutyrate aminotransferase: AVL59_13605; 4-aminobutyrate aminotransferase / (S)-3-amino-2-methylpropionate transaminase / 5-aminovalerate transaminase: AVL59_09475; taurine---2-oxoglutarate transaminase: AVL59_02010.
  Propanoyl-CoA <=> Propanoyl phosphate. Propanoyl-CoA + Orthophosphate <=> Propanoyl phosphate + CoA (R00921, EC 2.3.1.8). Catalysed by phosphate acetyltransferase: AVL59_07755.
  Methylmalonate <=> (R)-Methylmalonyl-CoA. Methylmalonate + CoA + ATP <=> (R)-Methylmalonyl-CoA + AMP + Diphosphate (R03383, EC 6.2.1.-). Catalysed by malonyl-CoA/methylmalonyl-CoA synthetase: AVL59_39285.
  Propanoyl-CoA <=> 2-Methylacetoacetyl-CoA. Propanoyl-CoA + Acetyl-CoA <=> CoA + 2-Methylacetoacetyl-CoA (R00927, EC 2.3.1.16). Catalysed by acetyl-CoA acyltransferase: AVL59_37065, AVL59_38780, AVL59_11680, AVL59_32990, AVL59_38610.
  Propanoyl-CoA <=> Enzyme N6-(S-propyldihydrolipoyl)lysine. Propanoyl-CoA + Enzyme N6-(dihydrolipoyl)lysine <=> CoA + Enzyme N6-(S-propyldihydrolipoyl)lysine (R10998, EC 2.3.1.168). Catalysed by 2-oxoisovalerate dehydrogenase E2 component (dihydrolipoyl transacylase): AVL59_00405, AVL59_00465.
  2-Chloro-3-oxoadipate <=> 2,5-Dichloro-4-oxohex-2-enedioate. 2,5-Dichloro-4-oxohex-2-enedioate + 2 NADH + 2 H+ <=> 2-Chloro-3-oxoadipate + Hydrochloric acid + 2 NAD+ (R06848, EC 1.3.1.32). Catalysed by maleylacetate reductase: AVL59_28980.
  2,5-Dichloro-4-oxohex-2-enedioate <=> 2,5-Dichloro-carboxymethylenebut-2-en-4-olide. 2,5-Dichloro-carboxymethylenebut-2-en-4-olide + H2O <=> 2,5-Dichloro-4-oxohex-2-enedioate (R06835, EC 3.1.1.45). Catalysed by carboxymethylenebutenolidase: AVL59_11780, AVL59_26855.
  Fumarate <=> L-Aspartate. L-Aspartate <=> Fumarate + Ammonia (R00490, EC 4.3.1.1). Catalysed by aspartate ammonia-lyase: AVL59_28190.
  L-Glutamate <=> L-Glutamine. L-Glutamine + H2O <=> L-Glutamate + Ammonia (R00256, EC 3.5.1.2, 6.3.5.5). Catalysed by glutaminase: AVL59_28160; carbamoyl-phosphate synthase large subunit: AVL59_33880; carbamoyl-phosphate synthase small subunit: AVL59_33885; phosphoribosylformylglycinamidine synthase subunit PurQ / glutaminase: AVL59_46315.
  L-Glutamate <=> D-Glutamate (R00260, EC 5.1.1.3). Catalysed by glutamate racemase: AVL59_29705.
  2-Oxoglutarate <=> L-Glutamate. 2 L-Glutamate + NADP+ <=> L-Glutamine + 2-Oxoglutarate + NADPH + H+ (R00114, EC 1.4.1.13). Catalysed by glutamate synthase (NADPH) large chain: AVL59_37125; glutamate synthase (NADPH) small chain: gltD.
  L-Glutamate <=> (S)-1-Pyrroline-5-carboxylate. (S)-1-Pyrroline-5-carboxylate + NAD+ + 2 H2O <=> L-Glutamate + NADH + H+ (R00707, EC 1.2.1.88). Catalysed by 1-pyrroline-5-carboxylate dehydrogenase: AVL59_08645.
  2-Oxoglutarate <=> L-Glutamate. L-Glutamate + NAD+ + H2O <=> 2-Oxoglutarate + Ammonia + NADH + H+ (R00243, EC 1.4.1.2, 1.4.1.3). Catalysed by glutamate dehydrogenase (NAD(P)+): AVL59_15235; glutamate dehydrogenase: AVL59_42725.
  Glycine + 2-Oxoglutarate <=> Glyoxylate + L-Glutamate. Glycine + H2O + Oxygen <=> Glyoxylate + Ammonia + Hydrogen peroxide (R00366, EC 1.4.3.3). Catalysed by D-amino-acid oxidase: AVL59_15025.
  Glyoxylate <=> 2-Hydroxy-3-oxopropanoate. 2 Glyoxylate <=> 2-Hydroxy-3-oxopropanoate + CO2 (R00013, EC 4.1.1.47). Catalysed by tartronate-semialdehyde synthase: AVL59_12880.
  (4R)-4-Hydroxy-2-oxoglutarate <=> L-erythro-4-Hydroxyglutamate. L-erythro-4-Hydroxyglutamate + 2-Oxoglutarate <=> (4R)-4-Hydroxy-2-oxoglutarate + L-Glutamate (R05052, EC 2.6.1.1). Catalysed by aspartate aminotransferase: AVL59_02560, AVL59_04045.
  L-erythro-4-Hydroxyglutamate <=> L-1-Pyrroline-3-hydroxy-5-carboxylate. L-1-Pyrroline-3-hydroxy-5-carboxylate + NAD+ + 2 H2O <=> L-erythro-4-Hydroxyglutamate + NADH + H+ (R04444, EC 1.2.1.88). Catalysed by 1-pyrroline-5-carboxylate dehydrogenase: AVL59_08645.
  L-erythro-4-Hydroxyglutamate <=> L-1-Pyrroline-3-hydroxy-5-carboxylate. L-1-Pyrroline-3-hydroxy-5-carboxylate + NADP+ + 2 H2O <=> L-erythro-4-Hydroxyglutamate + NADPH + H+ (R04445, EC 1.2.1.88). Catalysed by 1-pyrroline-5-carboxylate dehydrogenase: AVL59_08645.
  L-erythro-4-Hydroxyglutamate <=> L-4-Hydroxyglutamate semialdehyde. L-erythro-4-Hydroxyglutamate + NADH + H+ <=> L-4-Hydroxyglutamate semialdehyde + NAD+ + H2O (R05051, EC 1.2.1.88). Catalysed by 1-pyrroline-5-carboxylate dehydrogenase: AVL59_08645.
  Glyoxylate <=> Glycolate. Glycolate + Acceptor <=> Glyoxylate + Reduced acceptor (R00476, EC 1.1.99.14). Catalysed by glycolate dehydrogenase FAD-linked subunit: AVL59_42360.
  Hydroxypyruvate <=> 2-Hydroxy-3-oxopropanoate (R01394, EC 5.3.1.22). Catalysed by hydroxypyruvate isomerase: AVL59_12900.
  Glycine <=> L-2-Amino-3-oxobutanoic acid. Acetyl-CoA + Glycine <=> CoA + L-2-Amino-3-oxobutanoic acid (R00371, EC 2.3.1.29). Catalysed by glycine C-acetyltransferase: AVL59_15275.
  Glycine <=> L-Threonine. L-Threonine <=> Glycine + Acetaldehyde (R00751, EC 4.1.2.48). Catalysed by threonine aldolase: AVL59_23085, AVL59_30045.
  L-Threonine <=> L-2-Amino-3-oxobutanoic acid. L-Threonine + NAD+ <=> L-2-Amino-3-oxobutanoic acid + NADH + H+ (R01465, EC 1.1.1.103). Catalysed by threonine 3-dehydrogenase: AVL59_15270.
  (S)-Lactate <=> Acetate. (S)-Lactate + Oxygen <=> Acetate + CO2 + H2O (R00319, EC 1.13.12.4). Catalysed by lactate 2-monooxygenase: AVL59_17545, AVL59_25835.
  Acetate <=> Acetyl-CoA. ATP + Acetate + CoA <=> ADP + Acetyl-CoA + Orthophosphate (R00229, EC 6.2.1.13). Catalysed by acetate---CoA ligase (ADP-forming): AVL59_19645, AVL59_44385.
  Acetate <=> Acetyl adenylate. ATP + Acetate <=> Diphosphate + Acetyl adenylate (R00316, EC 6.2.1.1). Catalysed by acetyl-CoA synthetase: AVL59_02350, AVL59_12865.
  Acetyl adenylate <=> Acetyl-CoA. Acetyl adenylate + CoA <=> AMP + Acetyl-CoA (R00236, EC 6.2.1.1). Catalysed by acetyl-CoA synthetase: AVL59_02350, AVL59_12865.
  Acetaldehyde <=> Acetate. Acetaldehyde + NAD+ + H2O <=> Acetate + NADH + H+ (R00710, EC 1.2.1.3). Catalysed by aldehyde dehydrogenase (NAD+): AVL59_02700, AVL59_05305, AVL59_24260, AVL59_27550, AVL59_35225, AVL59_38675.
  Acetaldehyde <=> Acetate. Acetaldehyde + NADP+ + H2O <=> Acetate + NADPH + H+ (R00711, EC 1.2.1.-). Catalysed by aldehyde dehydrogenase: AVL59_31030.
  Acetyl phosphate <=> Acetate. Acetyl phosphate + H2O <=> Acetate + Orthophosphate (R00317, EC 3.6.1.7). Catalysed by acylphosphatase: AVL59_09010, AVL59_18170.
  Pyruvate <=> L-Cysteine. L-Cysteine + H2O <=> Hydrogen sulfide + Pyruvate + Ammonia (R00782, EC 4.4.1.1, 4.4.1.13). Catalysed by cystathionine gamma-lyase: AVL59_47035; cysteine-S-conjugate beta-lyase: AVL59_17865.
  L-Cystine <=> Thiocysteine. L-Cystine + H2O <=> Pyruvate + Ammonia + Thiocysteine (R02408, EC 4.4.1.1, 4.4.1.13). Catalysed by cystathionine gamma-lyase: AVL59_47035; cysteine-S-conjugate beta-lyase: AVL59_17865.
  L-Cysteate <=> 3-Sulfopyruvate. L-Cysteate + 2-Oxoglutarate <=> 3-Sulfopyruvate + L-Glutamate (R02433, EC 2.6.1.1). Catalysed by aspartate aminotransferase: AVL59_02560, AVL59_04045.
  L-Cysteate <=> Pyruvate. L-Cysteate + H2O <=> Pyruvate + HSO3- + Ammonia (R07634, EC 4.4.1.25). Catalysed by L-cysteate sulfo-lyase: AVL59_17185.
  D-Alanine <=> D-Alanyl-D-alanine. ATP + 2 D-Alanine <=> ADP + Orthophosphate + D-Alanyl-D-alanine (R01150, EC 6.3.2.4). Catalysed by D-alanine-D-alanine ligase: AVL59_08910.
  Pyruvate <=> Mercaptopyruvate. Mercaptopyruvate + Thioredoxin <=> Hydrogen sulfide + Pyruvate + Thioredoxin disulfide (R03105, EC 2.8.1.2). Catalysed by thiosulfate/3-mercaptopyruvate sulfurtransferase: AVL59_10450, AVL59_45460.
  Pyruvate <=> Acetate. Pyruvate + Ubiquinone + H2O <=> Acetate + Ubiquinol + CO2 (R03145, EC 1.2.5.1). Catalysed by pyruvate dehydrogenase (quinone): AVL59_12645.
  3-Sulfinylpyruvate <=> 3-Sulfino-L-alanine. 3-Sulfino-L-alanine + 2-Oxoglutarate <=> 3-Sulfinylpyruvate + L-Glutamate (R02619, EC 2.6.1.1). Catalysed by aspartate aminotransferase: AVL59_02560, AVL59_04045.
  L-Cysteine + [Enzyme]-cysteine <=> [Enzyme]-S-sulfanylcysteine. [Enzyme]-cysteine + L-Cysteine <=> [Enzyme]-S-sulfanylcysteine + L-Alanine (R07460, EC 2.8.1.7). Catalysed by cysteine desulfurase: AVL59_08450, AVL59_37790.
  3-Sulfino-L-alanine <=> Hypotaurine. 3-Sulfino-L-alanine <=> Hypotaurine + CO2 (R02466, EC 4.1.1.15). Catalysed by glutamate decarboxylase: AVL59_02725, AVL59_40415.
  Taurine <=> L-Cysteate. L-Cysteate <=> Taurine + CO2 (R01682, EC 4.1.1.15). Catalysed by glutamate decarboxylase: AVL59_02725, AVL59_40415.
  Taurine <=> Sulfoacetaldehyde. Taurine + 2-Oxoglutarate <=> Sulfoacetaldehyde + L-Glutamate (R01684, EC 2.6.1.55). Catalysed by taurine---2-oxoglutarate transaminase: AVL59_02010.
  Mercaptopyruvate <=> L-Cysteine. L-Cysteine + 2-Oxoglutarate <=> Mercaptopyruvate + Glutamate (R00896, EC 2.6.1.1). Catalysed by aspartate aminotransferase: AVL59_02560, AVL59_04045.
  Phosphoenolpyruvate <=> Pyruvate. Nucleoside triphosphate + Pyruvate <=> NDP + Phosphoenolpyruvate (R02320, EC 2.7.1.40). Catalysed by pyruvate kinase: AVL59_07745, AVL59_36975.
  Phosphoenolpyruvate <=> Enolpyruvoyl-2-diphospho-5'-guanosine. Phosphoenolpyruvate + GTP <=> Enolpyruvoyl-2-diphospho-5'-guanosine + Diphosphate (R12646, EC 2.7.7.105). Catalysed by 2-phospho-L-lactate/phosphoenolpyruvate guanylyltransferase: AVL59_08895.
  Enolpyruvoyl-2-diphospho-5'-guanosine <=> Dehydro coenzyme F420-0. Enolpyruvoyl-2-diphospho-5'-guanosine + 7,8-Didemethyl-8-hydroxy-5-deazariboflavin <=> GMP + Dehydro coenzyme F420-0 (R12648, EC 2.7.8.28). Catalysed by LPPG:FO 2-phospho-L-lactate transferase: AVL59_42920.
  Dehydro coenzyme F420-0 <=> Coenzyme F420-0. Coenzyme F420-0 + FMN <=> Dehydro coenzyme F420-0 + Reduced FMN (R12720, EC 1.3.8.17). Catalysed by dehydro coenzyme F420 reductase / coenzyme F420-0:L-glutamate ligase / coenzyme F420-1:gamma-L-glutamate ligase: AVL59_42925.
  Oxaloacetate <=> L-Aspartate. L-Aspartate + H2O + Oxygen <=> Oxaloacetate + Ammonia + Hydrogen peroxide (R00357, EC 1.4.3.16). Catalysed by L-aspartate oxidase: AVL59_02885.
  2-Oxoglutarate <=> Succinyl-CoA. 2-Oxoglutarate + CoA + NAD+ <=> Succinyl-CoA + CO2 + NADH + H+ (R08549, EC 1.2.1.105). Catalysed by dihydrolipoyl dehydrogenase: AVL59_12000, AVL59_37920; multifunctional 2-oxoglutarate metabolism enzyme: kgd.
  D-Glutamate <=> D-Glutamine. D-Glutamine + H2O <=> D-Glutamate + Ammonia (R01579, EC 3.5.1.2). Catalysed by glutaminase: AVL59_28160; phosphoribosylformylglycinamidine synthase subunit PurQ / glutaminase: AVL59_46315.
  (3S)-Citramalyl-CoA <=> (S)-2-Methylmalate. Succinyl-CoA + (S)-2-Methylmalate <=> Succinate + (3S)-Citramalyl-CoA (R03154, EC 2.8.3.22). Catalysed by itaconate CoA-transferase: AVL59_35295.
  trans,trans-Farnesyl diphosphate <=> (1E,4S,5E,7R)-Germacra-1(10),5-dien-11-ol. trans,trans-Farnesyl diphosphate + H2O <=> (1E,4S,5E,7R)-Germacra-1(10),5-dien-11-ol + Diphosphate (R07647, EC 4.2.3.22). Catalysed by germacradienol/geosmin synthase: AVL59_11955.
  5'-Methylthioadenosine <=> 5'-S-Methyl-5'-thioinosine. 5'-Methylthioadenosine + H2O <=> 5'-S-Methyl-5'-thioinosine + Ammonia (R09660, EC 3.5.4.31). Catalysed by 5-methylthioadenosine/S-adenosylhomocysteine deaminase: AVL59_36815.
  2-Methylpropanoyl-CoA <=> 2-Methylprop-2-enoyl-CoA. 2-Methylpropanoyl-CoA + Acceptor <=> 2-Methylprop-2-enoyl-CoA + Reduced acceptor (R02661, EC 1.3.8.5, 1.3.8.7). Catalysed by acyl-CoA dehydrogenase: AVL59_11235, AVL59_19650, AVL59_19655, AVL59_28795, AVL59_35125; short-chain 2-methylacyl-CoA dehydrogenase: AVL59_41555.
  2-Methylprop-2-enoyl-CoA <=> (S)-3-Hydroxyisobutyryl-CoA. 2-Methylprop-2-enoyl-CoA + H2O <=> (S)-3-Hydroxyisobutyryl-CoA (R04224, EC 4.2.1.17). Catalysed by enoyl-CoA hydratase: AVL59_08205; 3-hydroxyacyl-CoA dehydrogenase / enoyl-CoA hydratase / 3-hydroxybutyryl-CoA epimerase: AVL59_14990.
  (S)-3-Hydroxyisobutyrate <=> (S)-Methylmalonate semialdehyde. (S)-3-Hydroxyisobutyrate + NAD+ <=> (S)-Methylmalonate semialdehyde + NADH + H+ (R05066, EC 1.1.1.31). Catalysed by 3-hydroxyisobutyrate dehydrogenase: AVL59_43635.
  (S)-Methylmalonate semialdehyde <=> Propanoyl-CoA. (S)-Methylmalonate semialdehyde + CoA + NAD+ <=> Propanoyl-CoA + CO2 + NADH + H+ (R00935, EC 1.2.1.27). Catalysed by malonate-semialdehyde dehydrogenase (acetylating) / methylmalonate-semialdehyde dehydrogenase: AVL59_41280.
  (S)-Methylmalonate semialdehyde <=> Methylmalonate. (S)-Methylmalonate semialdehyde + NAD+ + H2O <=> Methylmalonate + NADH + H+ (R03869, EC 1.2.1.3). Catalysed by aldehyde dehydrogenase (NAD+): AVL59_02700, AVL59_05305, AVL59_24260, AVL59_27550, AVL59_35225, AVL59_38675.
  (S)-Methylmalonate semialdehyde <=> L-3-Aminoisobutanoate. L-3-Aminoisobutanoate + 2-Oxoglutarate <=> (S)-Methylmalonate semialdehyde + L-Glutamate (R04188, EC 2.6.1.22). Catalysed by 4-aminobutyrate aminotransferase / (S)-3-amino-2-methylpropionate transaminase / 5-aminovalerate transaminase: AVL59_09475.
  2-Methylpropanoyl-CoA <=> [Dihydrolipoyllysine-residue (2-methylpropanoyl)transferase] S-(2-methylpropanoyl)dihydrolipoyllysine. 2-Methylpropanoyl-CoA + Enzyme N6-(dihydrolipoyl)lysine <=> CoA + [Dihydrolipoyllysine-residue (2-methylpropanoyl)transferase] S-(2-methylpropanoyl)dihydrolipoyllysine (R02662, EC 2.3.1.168). Catalysed by 2-oxoisovalerate dehydrogenase E2 component (dihydrolipoyl transacylase): AVL59_00405, AVL59_00465.
  Phenylpyruvate <=> 2-Hydroxyphenylacetate. Phenylpyruvate + Oxygen <=> 2-Hydroxyphenylacetate + CO2 (R01372, EC 1.13.11.27). Catalysed by 4-hydroxyphenylpyruvate dioxygenase: AVL59_15450, AVL59_42370.
  2-Phenylacetamide <=> Phenylacetic acid. 2-Phenylacetamide + H2O <=> Phenylacetic acid + Ammonia (R02540, EC 3.5.1.4). Catalysed by amidase: AVL59_16080, AVL59_16395, AVL59_24060, AVL59_24070.
  Benzene-1,2,4-triol <=> 2-Maleylacetate. Benzene-1,2,4-triol + Oxygen <=> 2-Maleylacetate (R03891, EC 1.13.11.37). Catalysed by hydroxyquinol 1,2-dioxygenase: AVL59_15620.
  Benzene-1,2,4-triol <=> 3-Hydroxy-cis,cis-muconate. Benzene-1,2,4-triol + Oxygen <=> 3-Hydroxy-cis,cis-muconate (R04061, EC 1.13.11.37). Catalysed by hydroxyquinol 1,2-dioxygenase: AVL59_15620.
  Maleylpyruvate <=> 3-Fumarylpyruvate (R03868, EC 5.2.1.4). Catalysed by maleylpyruvate isomerase: AVL59_36645, AVL59_41090.
  L-Phenylalanine <=> 2-Phenylacetamide. L-Phenylalanine + Oxygen <=> 2-Phenylacetamide + CO2 (R00698, EC 1.11.1.21). Catalysed by catalase-peroxidase: AVL59_18355.
  L-Tyrosine + 3,4-Dihydroxy-L-phenylalanine <=> Dopaquinone. 3,4-Dihydroxy-L-phenylalanine + L-Tyrosine + Oxygen <=> Dopaquinone + 3,4-Dihydroxy-L-phenylalanine + H2O (R02078, EC 1.14.18.1). Catalysed by tyrosinase: AVL59_27390, AVL59_41165.
  Mandelonitrile <=> Prunasin. Prunasin + H2O <=> Mandelonitrile + D-Glucose (R02558, EC 3.2.1.21). Catalysed by beta-glucosidase: AVL59_08720, AVL59_39095; beta-glucosidase: AVL59_14430, AVL59_39860, AVL59_41685.
  Prunasin <=> Amygdalin. Prunasin + D-Glucose <=> Amygdalin + H2O (R02985, EC 3.2.1.21). Catalysed by beta-glucosidase: AVL59_08720, AVL59_39095; beta-glucosidase: AVL59_14430, AVL59_39860, AVL59_41685.
  Quercetin <=> Isoquercitrin. Isoquercitrin + H2O <=> Quercetin + beta-D-Glucose (R13065, EC 3.2.1.21). Catalysed by beta-glucosidase: AVL59_08720, AVL59_39095; beta-glucosidase: AVL59_14430, AVL59_39860, AVL59_41685.
  4-Hydroxy-3-methoxy-benzaldehyde <=> Vanillate. 4-Hydroxy-3-methoxy-benzaldehyde + NAD+ + H2O <=> Vanillate + NADH + H+ (R05699, EC 1.2.1.67). Catalysed by vanillin dehydrogenase: AVL59_24630.
  4-Coumaryl alcohol <=> p-Hydroxyphenyl lignin (R04007, EC 1.11.1.21). Catalysed by catalase-peroxidase: AVL59_18355.
  Coniferyl alcohol <=> Guaiacyl lignin (R02596, EC 1.11.1.21). Catalysed by catalase-peroxidase: AVL59_18355.
  Sinapyl alcohol <=> Syringyl lignin (R03919, EC 1.11.1.21). Catalysed by catalase-peroxidase: AVL59_18355.
  Itaconate <=> Itaconyl-CoA. ATP + Itaconate + CoA <=> ADP + Orthophosphate + Itaconyl-CoA (R02404, EC 6.2.1.5). Catalysed by succinyl-CoA synthetase alpha subunit: AVL59_04800, AVL59_14355; succinyl-CoA synthetase beta subunit: AVL59_04795.
  Itaconate <=> Itaconyl-CoA. Succinyl-CoA + Itaconate <=> Succinate + Itaconyl-CoA (R02407, EC 2.8.3.-). Catalysed by itaconate CoA-transferase: AVL59_35295.
  Glycerone phosphate <=> Methylglyoxal. Glycerone phosphate <=> Methylglyoxal + Orthophosphate (R01016, EC 4.2.3.3). Catalysed by methylglyoxal synthase: AVL59_00180.
  2-Deoxy-5-keto-D-gluconic acid 6-phosphate <=> 2-Deoxy-5-keto-D-gluconic acid. 2-Deoxy-5-keto-D-gluconic acid + ATP <=> 2-Deoxy-5-keto-D-gluconic acid 6-phosphate + ADP (R05661, EC 2.7.1.92). Catalysed by 5-dehydro-2-deoxygluconokinase: AVL59_41300.
  D-Fructose 6-phosphate <=> D-Fructose 1,6-bisphosphate. Diphosphate + D-Fructose 6-phosphate <=> Orthophosphate + D-Fructose 1,6-bisphosphate (R00764, EC 2.7.1.90). Catalysed by ATP-dependent phosphofructokinase / diphosphate-dependent phosphofructokinase: AVL59_07760, AVL59_31545, AVL59_37605.
  D-Ribulose 5-phosphate <=> D-Ribitol 5-phosphate. D-Ribitol 5-phosphate + NADP+ <=> D-Ribulose 5-phosphate + NADPH + H+ (R01525, EC 1.1.1.405). Catalysed by ribitol-5-phosphate 2-dehydrogenase (NADP+) / D-ribitol-5-phosphate cytidylyltransferase: AVL59_40270.
  D-Ribulose 5-phosphate <=> D-Ribulose. ATP + D-Ribulose <=> ADP + D-Ribulose 5-phosphate (R01526, EC 2.7.1.47). Catalysed by D-ribulokinase: AVL59_40685.
  GTP <=> Guanosine 3'-diphosphate 5'-triphosphate. ATP + GTP <=> AMP + Guanosine 3'-diphosphate 5'-triphosphate (R00429, EC 2.7.6.5). Catalysed by GTP diphosphokinase / guanosine-3',5'-bis(diphosphate) 3'-diphosphatase: AVL59_10010, AVL59_34055; GTP pyrophosphokinase: AVL59_23220.
  Guanosine 3'-diphosphate 5'-triphosphate <=> Guanosine 3',5'-bis(diphosphate). Guanosine 3'-diphosphate 5'-triphosphate + H2O <=> Guanosine 3',5'-bis(diphosphate) + Orthophosphate (R03409, EC 3.6.1.11, 3.6.1.40). Catalysed by exopolyphosphatase / guanosine-5'-triphosphate,3'-diphosphate pyrophosphatase: AVL59_03035, AVL59_43255.
  Guanosine 3',5'-bis(diphosphate) <=> GDP. Guanosine 3',5'-bis(diphosphate) + H2O <=> GDP + Diphosphate (R00336, EC 3.1.7.2). Catalysed by GTP diphosphokinase / guanosine-3',5'-bis(diphosphate) 3'-diphosphatase: AVL59_10010, AVL59_34055.
  GDP <=> GTP. GTP + Pyruvate <=> GDP + Phosphoenolpyruvate (R00430, EC 2.7.1.40). Catalysed by pyruvate kinase: AVL59_07745, AVL59_36975.
  GTP <=> 3',5'-Cyclic GMP. GTP <=> 3',5'-Cyclic GMP + Diphosphate (R00434, EC 4.6.1.1). Catalysed by adenylate cyclase: AVL59_05375, AVL59_07805; adenylate cyclase, class 2: AVL59_42095.
  Guanine <=> GMP. GMP + Diphosphate <=> Guanine + 5-Phospho-alpha-D-ribose 1-diphosphate (R01229, EC 2.4.2.8). Catalysed by hypoxanthine phosphoribosyltransferase: AVL59_02775.
  Xanthine <=> Xanthosine 5'-phosphate. Xanthosine 5'-phosphate + Diphosphate <=> Xanthine + 5-Phospho-alpha-D-ribose 1-diphosphate (R02142, EC 2.4.2.8). Catalysed by hypoxanthine phosphoribosyltransferase: AVL59_02775.
  Xanthosine 5'-phosphate <=> Xanthosine. Xanthosine 5'-phosphate + H2O <=> Xanthosine + Orthophosphate (R02719, EC 3.1.3.5). Catalysed by 5'-nucleotidase: AVL59_34705; 5'-nucleotidase: AVL59_41905.
  Xanthosine <=> Xanthine. Xanthosine + Orthophosphate <=> Xanthine + alpha-D-Ribose 1-phosphate (R02297, EC 2.4.2.1). Catalysed by purine-nucleoside phosphorylase: AVL59_05325.
  dGTP <=> dGMP. dGTP + H2O <=> dGMP + Diphosphate (R01855, EC 3.6.1.-). Catalysed by XTP/dITP diphosphohydrolase: AVL59_42180.
  dGTP <=> Deoxyguanosine. dGTP + H2O <=> Deoxyguanosine + Triphosphate (R01856, EC 3.1.5.1). Catalysed by dGTPase: AVL59_39420.
  Deoxyguanosine <=> dGMP. dGMP + H2O <=> Deoxyguanosine + Orthophosphate (R01968, EC 3.1.3.5). Catalysed by 5'-nucleotidase: AVL59_34705; 5'-nucleotidase: AVL59_41905.
  Deoxyguanosine <=> Guanine. Deoxyguanosine + Orthophosphate <=> Guanine + 2-Deoxy-D-ribose 1-phosphate (R01969, EC 2.4.2.1). Catalysed by purine-nucleoside phosphorylase: AVL59_05325.
  Tetrahydrofolate <=> 10-Formyltetrahydrofolate. 10-Formyltetrahydrofolate + H2O <=> Formate + Tetrahydrofolate (R00944, EC 3.5.1.10). Catalysed by formyltetrahydrofolate deformylase: AVL59_25775, AVL59_44495.
  Folinic acid <=> 5,10-Methenyltetrahydrofolate. ATP + Folinic acid + H+ <=> ADP + Orthophosphate + 5,10-Methenyltetrahydrofolate (R02301, EC 6.3.3.2). Catalysed by 5-formyltetrahydrofolate cyclo-ligase: AVL59_43780.
  Tetrahydrofolate <=> 10-Formyltetrahydrofolate. L-Methionyl-tRNA + 10-Formyltetrahydrofolate <=> Tetrahydrofolate + N-Formylmethionyl-tRNA (R03940, EC 2.1.2.9). Catalysed by methionyl-tRNA formyltransferase: AVL59_33825.
  Tetrahydrofolate <=> 5,10-Methenyltetrahydrofolate. 5'-Phosphoribosylglycinamide + 5,10-Methenyltetrahydrofolate + H2O <=> 5'-Phosphoribosyl-N-formylglycinamide + Tetrahydrofolate (R04326, EC 2.1.2.2). Catalysed by phosphoribosylglycinamide formyltransferase 1: AVL59_04820, AVL59_29060.
  Thiosulfate <=> Sulfite. Thiosulfate + Cyanide ion <=> Sulfite + Thiocyanate (R01931, EC 2.8.1.1). Catalysed by thiosulfate/3-mercaptopyruvate sulfurtransferase: AVL59_10450, AVL59_45460.
  Adenylyl sulfate <=> P1,P4-Bis(5'-adenosyl)tetraphosphate. Adenylyl sulfate + ATP <=> Sulfate + P1,P4-Bis(5'-adenosyl)tetraphosphate (R01618, EC 2.7.7.53). Catalysed by ATP adenylyltransferase: AVL59_34140.
  AMP <=> Adenosine. ATP + Adenosine <=> ADP + AMP (R00185, EC 2.7.1.20). Catalysed by adenosine kinase: AVL59_37795.
  Adenosine <=> Adenine. Adenosine + Orthophosphate <=> Adenine + alpha-D-Ribose 1-phosphate (R01561, EC 2.4.2.1). Catalysed by purine-nucleoside phosphorylase: AVL59_05325; purine-nucleoside/S-methyl-5'-thioadenosine phosphorylase / adenosine deaminase: AVL59_37400.
  AMP <=> Adenine. AMP + Diphosphate <=> Adenine + 5-Phospho-alpha-D-ribose 1-diphosphate (R00190, EC 2.4.2.7). Catalysed by adenine phosphoribosyltransferase: AVL59_34060.
  P1,P4-Bis(5'-adenosyl)tetraphosphate <=> ADP. ADP + ATP <=> Orthophosphate + P1,P4-Bis(5'-adenosyl)tetraphosphate (R00126, EC 2.7.7.53). Catalysed by ATP adenylyltransferase: AVL59_34140.
  ATP <=> 3',5'-Cyclic AMP. ATP <=> 3',5'-Cyclic AMP + Diphosphate (R00089, EC 4.6.1.1). Catalysed by adenylate cyclase: AVL59_05375, AVL59_07805; adenylate cyclase, class 2: AVL59_42095.
  3',5'-Cyclic AMP <=> AMP. 3',5'-Cyclic AMP + H2O <=> AMP (R00191, EC 3.1.4.53). Catalysed by 3',5'-cyclic-AMP phosphodiesterase: AVL59_20780.
  dATP <=> dADP. dATP + Pyruvate <=> dADP + Phosphoenolpyruvate (R01138, EC 2.7.1.40). Catalysed by pyruvate kinase: AVL59_07745, AVL59_36975.
  dADP <=> dAMP. ATP + dAMP <=> ADP + dADP (R01547, EC 2.7.4.3). Catalysed by adenylate kinase: AVL59_04315.
  dAMP <=> Deoxyadenosine. dAMP + H2O <=> Deoxyadenosine + Orthophosphate (R02088, EC 3.1.3.5). Catalysed by 5'-nucleotidase: AVL59_34705; 5'-nucleotidase: AVL59_41905.
